One subsystem of Path2Models BMID000000140754, a genome-scale metabolic model of Leuconostoc citreum (strain KM20): 18 reactions and 33 genes.
The model assigns no subsystems; reactions are grouped by the KEGG pathway of their KEGG reaction, so a group may be only a fragment of its pathway. Arrows are two-way because the pipeline did not curate directions.

1. ATP:3-phospho-D-glycerate 1-phosphotransferase, EC 2.7.2.3
   3-phosphonato-D-glyceroyl phosphate(4-) + ADP <-> 3-phospho-D-glycerate + ATP  (intracellular)
   Genes: LCK_01611 or MetaCyc_GHNF_1377_MONOMER or MetaCyc_GHNF_1662_MONOMER

2. D-glyceraldehyde-3-phosphate:NADP+ oxidoreductase (phosphorylating), EC 1.2.1.13, 1.2.1.59
   H(+) + 3-phosphonato-D-glyceroyl phosphate(4-) + NADPH <-> NADP(+) + D-glyceraldehyde 3-phosphate + phosphate  (intracellular)
   Genes: LCK_00297

3. D-glyceraldehyde-3-phosphate:NAD+ oxidoreductase (phosphorylating), EC 1.2.1.12, 1.2.1.13, 1.2.1.59
   H(+) + NADH(2-) + 3-phosphonato-D-glyceroyl phosphate(4-) <-> D-glyceraldehyde 3-phosphate + NAD(+) + phosphate  (intracellular)
   Genes: LCK_00297 or MetaCyc_GHNF_313_MONOMER

4. D-glyceraldehyde-3-phosphate aldose-ketose-isomerase, EC 5.3.1.1
   glycerone phosphate <-> D-glyceraldehyde 3-phosphate  (intracellular)
   Genes: LCK_01400 or LCK_01550 or MetaCyc_GHNF_1423_MONOMER or MetaCyc_GHNF_1578_MONOMER

5. Sedoheptulose-7-phosphate:D-glyceraldehyde-3-phosphate glycolaldehyde transferase, EC 2.2.1.1
   sedoheptulose 7-phosphate(2-) + D-glyceraldehyde 3-phosphate <-> D-xylulose 5-phosphate(2-) + D-ribose 5-phosphate  (intracellular)
   Genes: LCK_00696 or MetaCyc_GHNF_720_MONOMER

6. D-ribose-5-phosphate aldose-ketose-isomerase, EC 5.3.1.20, 5.3.1.6
   D-ribulose 5-phosphate(2-) <-> D-ribose 5-phosphate  (intracellular)
   Genes: LCK_00156 or LCK_00575 or MetaCyc_GHNF_159_MONOMER or MetaCyc_GHNF_599_MONOMER

7. D-Ribulose-5-phosphate 3-epimerase, EC 5.1.3.1
   D-xylulose 5-phosphate(2-) <-> D-ribulose 5-phosphate(2-)  (intracellular)
   Genes: LCK_00515 or MetaCyc_GHNF_537_MONOMER

8. D-Fructose 6-phosphate:D-glyceraldehyde-3-phosphate glycolaldehyde transferase, EC 2.2.1.1
   D-xylulose 5-phosphate(2-) + D-erythrose 4-phosphate(2-) <-> D-glyceraldehyde 3-phosphate + beta-D-fructofuranose 6-phosphate(2-)  (intracellular)
   Genes: LCK_00696 or MetaCyc_GHNF_720_MONOMER

9. D-Xylulose 5-phosphate D-glyceraldehyde-3-phosphate-lyase (adding phosphate; acetyl-phosphate-forming), EC 4.1.2.22, 4.1.2.9
   H2O + acetyl phosphate(2-) + D-glyceraldehyde 3-phosphate <-> D-xylulose 5-phosphate(2-) + phosphate  (intracellular)
   Genes: LCK_00177 or MetaCyc_GHNF_180_MONOMER

10. D-fructose-1,6-bisphosphate D-glyceraldehyde-3-phosphate-lyase (glycerone-phosphate-forming), EC 4.1.2.13
   D-fructofuranose 1,6-bisphosphate(4-) <-> D-glyceraldehyde 3-phosphate + glycerone phosphate  (intracellular)

11. D-Fructose-1,6-bisphosphate 1-phosphohydrolase, EC 3.1.3.11
   H2O + D-fructofuranose 1,6-bisphosphate(4-) <-> beta-D-fructofuranose 6-phosphate(2-) + phosphate  (intracellular)
   Genes: MetaCyc_GHNF_1309_MONOMER

12. (S)-malate:NAD+ oxidoreductase (decarboxylating), EC 1.1.1.38, 1.1.1.39, 1.1.1.40, 4.1.1.3
   NAD(+) + (S)-malate <-> NADH(2-) + CO(2) + pyruvate  (intracellular)
   Genes: LCK_00106 or LCK_00751 or MetaCyc_GHNF_107_MONOMER or MetaCyc_GHNF_1708_MONOMER or MetaCyc_GHNF_775_MONOMER

13. phosphate:oxaloacetate carboxy-lyase (adding phosphate;phosphoenolpyruvate-forming), EC 4.1.1.31
   H(+) + oxaloacetate + phosphate <-> CO(2) + H2O + phosphoenolpyruvate  (intracellular)
   Genes: LCK_01367

14. ATP:oxaloacetate carboxy-lyase (transphosphorylating;phosphoenolpyruvate-forming), EC 4.1.1.49
   CO(2) + ADP + phosphoenolpyruvate <-> ATP + oxaloacetate  (intracellular)
   Genes: LCK_01367 or MetaCyc_GHNF_1389_MONOMER

15. (S)-malate:NADP+ oxidoreductase, EC 1.1.1.299, 1.1.1.82
   H(+) + oxaloacetate + NADPH <-> NADP(+) + (S)-malate  (intracellular)
   Genes: MetaCyc_GHNF_1708_MONOMER

16. (S)-Malate:NADP+ oxidoreductase(oxaloacetate-decarboxylating), EC 1.1.1.38, 1.1.1.39, 1.1.1.40, 4.1.1.3
   CO(2) + pyruvate + NADPH <-> NADP(+) + (S)-malate  (intracellular)
   Genes: MetaCyc_GHNF_107_MONOMER or MetaCyc_GHNF_1708_MONOMER

17. (S)-malate:NAD+ oxidoreductase, EC 1.1.1.299, 1.1.1.37, 1.1.1.38
   H(+) + NADH(2-) + oxaloacetate <-> NAD(+) + (S)-malate  (intracellular)

18. L-Aspartate:2-oxoglutarate aminotransferase, EC 2.6.1.1
   oxaloacetate + L-glutamate <-> 2-oxoglutarate + L-aspartate(1-)  (intracellular)
   Genes: MetaCyc_GHNF_226_MONOMER or MetaCyc_GHNF_678_MONOMER or MetaCyc_GHNF_928_MONOMER or MetaCyc_GHNF_1120_MONOMER or MetaCyc_GHNF_1212_MONOMER or MetaCyc_GHNF_673_MONOMER

Genes: LCK_00297, MetaCyc_GHNF_313_MONOMER, LCK_01400, LCK_01550, MetaCyc_GHNF_1423_MONOMER, MetaCyc_GHNF_1578_MONOMER, LCK_01611, MetaCyc_GHNF_1377_MONOMER, MetaCyc_GHNF_1662_MONOMER, LCK_00696, MetaCyc_GHNF_720_MONOMER, LCK_00156, LCK_00575, MetaCyc_GHNF_159_MONOMER, MetaCyc_GHNF_599_MONOMER, LCK_00515, MetaCyc_GHNF_537_MONOMER, LCK_00177, MetaCyc_GHNF_180_MONOMER, LCK_01367, LCK_00106, LCK_00751, MetaCyc_GHNF_107_MONOMER, MetaCyc_GHNF_1708_MONOMER, MetaCyc_GHNF_775_MONOMER, MetaCyc_GHNF_1389_MONOMER, MetaCyc_GHNF_226_MONOMER, MetaCyc_GHNF_678_MONOMER, MetaCyc_GHNF_928_MONOMER, MetaCyc_GHNF_1120_MONOMER, MetaCyc_GHNF_1212_MONOMER, MetaCyc_GHNF_673_MONOMER, MetaCyc_GHNF_1309_MONOMER

Subsystem: Carbon fixation in photosynthetic organisms